Anthocyanin biosynthesis in Ligilactobacillus salivarius
Subsystem of Lactobacillus salivarius strain JCM 1042 (Tjmoutinho/Lactobacillus), a genome-scale metabolic model of Ligilactobacillus salivarius. It holds 6 reactions and 1 gene.
The model file names no subsystems; reactions are grouped by the subsystem or pathway that their identifiers have in BiGG, VMH, KEGG or MetaCyc, so a group may be only a fragment of its pathway.

reaction | equation | compartment | EC | gene rule | PMID
hydroxycinnamoyl-CoA:anthocyanidin 3,5-diglucoside 5-O-glucoside-6'''-O-hydroxycinnamoyltransferase | 4-Coumaroyl-CoA + Pelargonin <=> CoA + Pelargonidin 3-O-beta-D-glucoside 5-O-(6-coumaroyl-beta-D-glucoside) | cytosol | 2.3.1.153 | 1624__SBML_DOT6SBML_DOT__peg_._1697 | -
hydroxycinnamoyl-CoA:anthocyanidin 3,5-diglucoside 5-O-glucoside-6'''-O-hydroxycinnamoyltransferase | Caffeoyl-CoA + Cyanin <=> CoA + Cyanidin 3-glucoside 5-caffeoylglucoside | cytosol | 2.3.1.153 | 1624__SBML_DOT6SBML_DOT__peg_._1697 | -
hydroxycinnamoyl-CoA:anthocyanidin 3,5-diglucoside 5-O-glucoside-6'''-O-hydroxycinnamoyltransferase | Caffeoyl-CoA + Delphin <=> CoA + Delphinidin 3-glucoside 5-caffoyl-glucoside | cytosol | 2.3.1.153 | 1624__SBML_DOT6SBML_DOT__peg_._1697 | -
hydroxycinnamoyl-CoA:anthocyanidin 3,5-diglucoside 5-O-glucoside-6'''-O-hydroxycinnamoyltransferase | 4-Coumaroyl-CoA + Delphin <=> CoA + Delphinidin 3-O-beta-D-glucoside 5-O-(6-coumaroyl-beta-D-glucoside) | cytosol | 2.3.1.153 | 1624__SBML_DOT6SBML_DOT__peg_._1697 | -
hydroxycinnamoyl-CoA:anthocyanidin 3,5-diglucoside 5-O-glucoside-6'''-O-hydroxycinnamoyltransferase | Caffeoyl-CoA + Pelargonin <=> CoA + Pelargonidin 3-glucoside 5-caffeoylglucoside | cytosol | 2.3.1.153 | 1624__SBML_DOT6SBML_DOT__peg_._1697 | -
hydroxycinnamoyl-CoA:anthocyanidin 3,5-diglucoside 5-O-glucoside-6'''-O-hydroxycinnamoyltransferase | 4-Coumaroyl-CoA + Cyanin <=> CoA + Cyanidin 3-O-beta-D-glucoside 5-O-(6-coumaroyl-beta-D-glucoside) | cytosol | 2.3.1.153 | 1624__SBML_DOT6SBML_DOT__peg_._1697 | -